One subsystem of universal_model_io (krotlkpt/D_glgC_FBA), a genome-scale metabolic model of an organism or community that the file does not name: 674 reactions (part 2 of 4).
The model file names no subsystems; reactions are grouped by the subsystem or pathway that their identifiers have in BiGG, VMH, KEGG or MetaCyc, so a group may be only a fragment of its pathway.

- ATP C10H12N5O13P3 [cytosol] + Cellulose (n=4 repeating units) [extracellular space] + H2O [cytosol] -> ADP C10H12N5O10P2 [cytosol] + Cellulose (n=4 repeating units) [cytosol] + H+ [cytosol] + Phosphate [cytosol]. Oligo-cellulose transport via ABC system, no gene assigned.
- ATP C10H12N5O13P3 [cytosol] + Galactomannan(n=6 repeat units mannose, alpha-1,4 man) [extracellular space] + H2O [cytosol] -> ADP C10H12N5O10P2 [cytosol] + Galactomannan(n=6 repeat units mannose, alpha-1,4 man) [cytosol] + H+ [cytosol] + Phosphate [cytosol]. Galactomannan transport via ABC system, no gene assigned.
- ATP C10H12N5O13P3 [cytosol] + Glucomannan (n=4 repeat units, glc beta-1,4 man) [extracellular space] + H2O [cytosol] -> ADP C10H12N5O10P2 [cytosol] + Glucomannan (n=4 repeat units, glc beta-1,4 man) [cytosol] + H+ [cytosol] + Phosphate [cytosol]. Glucomannan transport via ABC system, no gene assigned.
- ATP C10H12N5O13P3 [cytosol] + Glucomannan (n=6 repeat units, glc beta-1,4 man) [extracellular space] + H2O [cytosol] -> ADP C10H12N5O10P2 [cytosol] + Glucomannan (n=6 repeat units, glc beta-1,4 man) [cytosol] + H+ [cytosol] + Phosphate [cytosol]. Glucomannan transport via ABC system, no gene assigned.
- ATP C10H12N5O13P3 [cytosol] + Beta-1,3/1,4-glucan (Barley, n=4, Glc beta1->3,4 Glc) [extracellular space] + H2O [cytosol] -> ADP C10H12N5O10P2 [cytosol] + Beta-1,3/1,4-glucan (Barley, n=4, Glc beta1->3,4 Glc) [cytosol] + H+ [cytosol] + Phosphate [cytosol]. Glucan transport via ATP transporter, no gene assigned.
- ATP C10H12N5O13P3 [cytosol] + H2O [cytosol] + Bicarbonate [extracellular space] -> ADP C10H12N5O10P2 [cytosol] + H+ [cytosol] + Bicarbonate [cytosol] + Phosphate [cytosol]. Bicarbonate transport via ABC, no gene assigned.
- ATP C10H12N5O13P3 [cytosol] + H2O [cytosol] + Mannobiose (beta-1,4) [extracellular space] -> ADP C10H12N5O10P2 [cytosol] + H+ [cytosol] + Mannobiose (beta-1,4) [cytosol] + Phosphate [cytosol]. Mannobiose transport via ABC transporter, no gene assigned.
- ATP C10H12N5O13P3 [cytosol] + H2O [cytosol] + Xylobiose [extracellular space] -> ADP C10H12N5O10P2 [cytosol] + H+ [cytosol] + Phosphate [cytosol] + Xylobiose [cytosol]. Xylobiose ABC transport, no gene assigned.
- L-Citrulline [extracellular space] + H+ [extracellular space] -> L-Citrulline [cytosol] + H+ [cytosol]. Citrulline reversible transport via proton symport, no gene assigned.
- Ferredoxin (reduced form 4:2) [cytosol] + 3 H+ [cytosol] + NAD+ [cytosol] -> Ferredoxin (oxidized form 4:2) [cytosol] + 2 H+ [extracellular space] + NADH [cytosol]. Ferredoxin:NAD oxidoreductase ( 2 protons traslocation), no gene assigned.
- Iron (Fe3+) [extracellular space] -> Iron (Fe3+) [cytosol]. Ferric iron uptake, plasma membrane, no gene assigned. Rhea http://identifiers.org/rhea/34974.
- 3 AMP C10H12N5O7P [extracellular space] + H+ [extracellular space] -> 3 AMP C10H12N5O7P [cytosol] + H+ [cytosol]. 3  AMP transport inout via proton symport, no gene assigned.
- Guanosine 3 phosphate C10H12N5O8P [extracellular space] + H+ [extracellular space] -> Guanosine 3 phosphate C10H12N5O8P [cytosol] + H+ [cytosol]. Guanosine 3  phsophate transport inout via proton symport, no gene assigned.
- 5-Methylthio-D-ribose [extracellular space] + H+ [extracellular space] -> 5-Methylthio-D-ribose [cytosol] + H+ [cytosol]. 5 Methylthio D ribose transport inout via proton symport, no gene assigned.
- Arsenate AsHO4 [cytosol] -> Arsenate AsHO4 [extracellular space]. Arsenate transporter, no gene assigned.
- Arsenite AsH3O3 [cytosol] -> Arsenite AsH3O3 [extracellular space]. Arsenite transporter via uniport, no gene assigned.
- Bile acid C24H39O5 [extracellular space] + Sodium [extracellular space] -> Bile acid C24H39O5 [cytosol] + Sodium [cytosol]. Bile acid transport in via sodium symport, no gene assigned.
- CMP C9H12N3O8P [extracellular space] + H+ [extracellular space] -> CMP C9H12N3O8P [cytosol] + H+ [cytosol]. CMP transport inout via proton symport, no gene assigned.
- ATP C10H12N5O13P3 [cytosol] + Crotonobetaine [extracellular space] + H2O [cytosol] -> ADP C10H12N5O10P2 [cytosol] + Crotonobetaine [cytosol] + H+ [cytosol] + Phosphate [cytosol]. Crotonobetaine transport in via ABC system, no gene assigned.
- Dextrin C12H20O10 [extracellular space] + H+ [extracellular space] -> Dextrin C12H20O10 [cytosol] + H+ [cytosol]. Dextrin transport in via proton symport, no gene assigned.
- ATP C10H12N5O13P3 [cytosol] + H2O [cytosol] + Met L ala L C8H16N2O3S [extracellular space] -> ADP C10H12N5O10P2 [cytosol] + H+ [cytosol] + Met L ala L C8H16N2O3S [cytosol] + Phosphate [cytosol]. Dipeptide transport via ABC system  met ala, no gene assigned.
- ATP C10H12N5O13P3 [cytosol] + Gly pro L C7H12N2O3 [extracellular space] + H2O [cytosol] -> ADP C10H12N5O10P2 [cytosol] + Gly pro L C7H12N2O3 [cytosol] + H+ [cytosol] + Phosphate [cytosol]. Dipeptide transport via ABC system  gly pro L, no gene assigned.
- ATP C10H12N5O13P3 [cytosol] + Cys Gly C5H10N2O3S [extracellular space] + H2O [cytosol] -> ADP C10H12N5O10P2 [cytosol] + Cys Gly C5H10N2O3S [cytosol] + H+ [cytosol] + Phosphate [cytosol]. Dipeptide transport via ABC system  cgly, no gene assigned.
- Ala Gln C8H15N3O4 [extracellular space] + ATP C10H12N5O13P3 [cytosol] + H2O [cytosol] -> ADP C10H12N5O10P2 [cytosol] + Ala Gln C8H15N3O4 [cytosol] + H+ [cytosol] + Phosphate [cytosol]. Dipeptide transport via ABC system  ala gln, no gene assigned. Rhea http://identifiers.org/rhea/37274.
- Ala His C9H14N4O3 [extracellular space] + ATP C10H12N5O13P3 [cytosol] + H2O [cytosol] -> ADP C10H12N5O10P2 [cytosol] + Ala His C9H14N4O3 [cytosol] + H+ [cytosol] + Phosphate [cytosol]. Dipeptide transport via ABC system  ala his, no gene assigned.
- ATP C10H12N5O13P3 [cytosol] + Gly Gln C7H13N3O4 [extracellular space] + H2O [cytosol] -> ADP C10H12N5O10P2 [cytosol] + Gly Gln C7H13N3O4 [cytosol] + H+ [cytosol] + Phosphate [cytosol]. Dipeptide transport via ABC system  gly gln, no gene assigned. Rhea http://identifiers.org/rhea/37314.
- ATP C10H12N5O13P3 [cytosol] + Djenkolate C7H14N2O4S2 [extracellular space] + H2O [cytosol] -> ADP C10H12N5O10P2 [cytosol] + Djenkolate C7H14N2O4S2 [cytosol] + H+ [cytosol] + Phosphate [cytosol]. Djenkolate transporter via ABC system, no gene assigned.
- ATP C10H12N5O13P3 [cytosol] + Ectoine C6H12N2O2 [extracellular space] + H2O [cytosol] -> ADP C10H12N5O10P2 [cytosol] + Ectoine C6H12N2O2 [cytosol] + H+ [cytosol] + Phosphate [cytosol]. Ecotine transport in via ABC system, no gene assigned. Rhea http://identifiers.org/rhea/32790.
- ATP C10H12N5O13P3 [cytosol] + Ethanesulfonate C2H5O3S [extracellular space] + H2O [cytosol] -> ADP C10H12N5O10P2 [cytosol] + Ethanesulfonate C2H5O3S [cytosol] + H+ [cytosol] + Phosphate [cytosol]. Ethanesulfonate transport via ABC system, no gene assigned.
- D-Fructose 6-phosphate [extracellular space] + 2 Phosphate [cytosol] -> D-Fructose 6-phosphate [cytosol] + 2 Phosphate [extracellular space]. Fructose 6 phosphate transport via phosphate antiport, no gene assigned.
- ATP C10H12N5O13P3 [cytosol] + Ferroxamine C25H46FeN6O8 [extracellular space] + H2O [cytosol] -> ADP C10H12N5O10P2 [cytosol] + Ferroxamine C25H46FeN6O8 [cytosol] + H+ [cytosol] + Phosphate [cytosol]. Ferroxamine transport via ABC system, no gene assigned.
- D-Glucose 1-phosphate [extracellular space] + 2 Phosphate [cytosol] -> D-Glucose 1-phosphate [cytosol] + 2 Phosphate [extracellular space]. Glucose 1 phosphate transport via phosphate antiport, no gene assigned.
- D Galactarate C6H8O8 [extracellular space] + H+ [extracellular space] -> D Galactarate C6H8O8 [cytosol] + H+ [cytosol]. Galactarate transport in via proton symport, no gene assigned.
- Glyoxylate [extracellular space] + H+ [extracellular space] -> Glyoxylate [cytosol] + H+ [cytosol]. Glyoxylate transport in via proton symport, no gene assigned.
- Glycogen C6H10O5 [extracellular space] -> Glycogen C6H10O5 [cytosol]. Glycogen transport in, no gene assigned.
- GMP C10H12N5O8P [extracellular space] + H+ [extracellular space] -> GMP C10H12N5O8P [cytosol] + H+ [cytosol]. GMP transport inout via proton symport, no gene assigned.
- ATP C10H12N5O13P3 [cytosol] + H2O [cytosol] + Hexanesulfonate C6H13O3S [extracellular space] -> ADP C10H12N5O10P2 [cytosol] + H+ [cytosol] + Hexanesulfonate C6H13O3S [cytosol] + Phosphate [cytosol]. Hexanesulfonate transport via ABC system, no gene assigned.
- H+ [extracellular space] + Hydroquinone [extracellular space] -> H+ [cytosol] + Hydroquinone [cytosol]. Hydroquinone transport inout via proton symport, no gene assigned.
- L-Cysteate [extracellular space] + ATP C10H12N5O13P3 [cytosol] + H2O [cytosol] -> L-Cysteate [cytosol] + ADP C10H12N5O10P2 [cytosol] + H+ [cytosol] + Phosphate [cytosol]. Cysteate transport via ABC system, no gene assigned.
- H+ [extracellular space] + D-Malate [extracellular space] -> H+ [cytosol] + D-Malate [cytosol]. D malate transport in via proton symport, no gene assigned.
- L-Malate [extracellular space] + Sodium [extracellular space] -> L-Malate [cytosol] + Sodium [cytosol]. Namalate symporter, no gene assigned.
- H+ [extracellular space] + D-Mannose 6-phosphate [extracellular space] -> H+ [cytosol] + D-Mannose 6-phosphate [cytosol]. MAN6P transport inout via proton symport, no gene assigned.
- ATP C10H12N5O13P3 [cytosol] + H2O [cytosol] + MOPS C7H14NO4S [extracellular space] -> ADP C10H12N5O10P2 [cytosol] + H+ [cytosol] + MOPS C7H14NO4S [cytosol] + Phosphate [cytosol]. MOPS transport via ABC system, no gene assigned.
- ATP C10H12N5O13P3 [cytosol] + H2O [cytosol] + Methanesulfonate [extracellular space] -> ADP C10H12N5O10P2 [cytosol] + H+ [cytosol] + Methanesulfonate [cytosol] + Phosphate [cytosol]. Methanesulfonate transport via ABC system, no gene assigned.
- H+ [extracellular space] + Phosphoenolpyruvate [extracellular space] -> H+ [cytosol] + Phosphoenolpyruvate [cytosol]. Phosphoenolpyruvate transport in via proton symport, no gene assigned.
- N-Acetyl-D-glucosamine [extracellular space] + Phosphoenolpyruvate [cytosol] -> N-Acetyl-D-glucosamine 6-phosphate [cytosol] + Pyruvate [cytosol]. N-Acetyl-D-glucosamine transport via PEP:Pyr PTS, no gene assigned.
- D-Fructose [extracellular space] + Phosphoenolpyruvate [cytosol] -> D-Fructose 1-phosphate [cytosol] + Pyruvate [cytosol]. D-fructose transport via PEP:Pyr PTS, no gene assigned.
- D-Glucose [extracellular space] + Phosphoenolpyruvate [cytosol] -> D-Glucose 6-phosphate [cytosol] + Pyruvate [cytosol]. D-glucose transport via PEP:Pyr PTS, no gene assigned.
- Lactose C12H22O11 [extracellular space] + Phosphoenolpyruvate [cytosol] -> Lactose-6-phosphate [cytosol] + Pyruvate [cytosol]. Lactose transport via PEP:Pyr PTS, no gene assigned.
- D-Mannitol [extracellular space] + Phosphoenolpyruvate [cytosol] -> D-Mannitol 1-phosphate [cytosol] + Pyruvate [cytosol]. Mannitol transport via PEP:Pyr PTS, no gene assigned.
- Phosphoenolpyruvate [cytosol] + Sucrose C12H22O11 [extracellular space] -> Pyruvate [cytosol] + Sucrose 6-phosphate [cytosol]. Sucrose transport via PEP:Pyr PTS, no gene assigned.
- Cellobiose [extracellular space] + Phosphoenolpyruvate [cytosol] -> 6-Phospho-beta-D-glucosyl-(1,4)-D-glucose [cytosol] + Pyruvate [compartment p]. Cellobiose transport via PEP:Pyr PTS, no gene assigned.
- Maltose C12H22O11 [extracellular space] + Phosphoenolpyruvate [cytosol] -> Maltose 6'-phosphate [cytosol] + Pyruvate [cytosol]. Maltose transport via PEP:Pyr PTS, no gene assigned.
- L-Ascorbate [extracellular space] + Phosphoenolpyruvate [cytosol] -> L-ascorbate-6-phosphate [cytosol] + Pyruvate [cytosol]. L-ascorbate transport via PEP:Pyr PTS, no gene assigned.
- D-Galactose [extracellular space] + Phosphoenolpyruvate [cytosol] -> D-Galactose 6-phosphate [cytosol] + Pyruvate [cytosol]. Galactose transport via PTS, no gene assigned.
- Galactitol [extracellular space] + Phosphoenolpyruvate [cytosol] -> Galactitol 1-phosphate [cytosol] + Pyruvate [cytosol]. Galactitol transport via PEP:Pyr PTS, no gene assigned.
- D-Mannose [extracellular space] + Phosphoenolpyruvate [cytosol] -> D-Mannose 6-phosphate [cytosol] + Pyruvate [cytosol]. D-mannose transport via PEP:Pyr PTS, no gene assigned.
- Phosphoenolpyruvate [cytosol] + Salicin C13H18O7 [extracellular space] -> Pyruvate [cytosol] + Salicin 6-phosphate [cytosol]. Salicin transport via PEP:Pyr PTS, no gene assigned.
- Phosphoenolpyruvate [cytosol] + Trehalose [extracellular space] -> Pyruvate [cytosol] + Alpha,alpha'-Trehalose 6-phosphate [cytosol]. Trehalose transport via PEP:Pyr PTS (EC 2.7.1.69), no gene assigned.
- Chitobiose C16H28N2O11 [compartment p] + Phosphoenolpyruvate [cytosol] -> Chitobiose-6-phosphate [cytosol] + Pyruvate [cytosol]. Chitobiose transport via PTS, no gene assigned.
- D-Glucosamine [extracellular space] + Phosphoenolpyruvate [cytosol] -> D-Glucosamine 6-phosphate [cytosol] + Pyruvate [cytosol]. D-glucosamine transport via PEP:Pyr PTS, no gene assigned.
- Arbutin C12H16O7 [extracellular space] + Phosphoenolpyruvate [cytosol] -> Arbutin 6-phosphate [cytosol] + Pyruvate [cytosol]. Arbutin transport via PEPPyr PTS, no gene assigned. Rhea http://identifiers.org/rhea/34946.
- N Acetyl D galactosamine [extracellular space] + Phosphoenolpyruvate [cytosol] -> N Acetyl D galactosamine 6 phosphate C8H16NO9P [cytosol] + Pyruvate [cytosol]. N acetylgalactosamine PTS, no gene assigned.
- N-Acetyl-D-glucosamine [compartment w] + Phosphoenolpyruvate [cytosol] -> N-Acetyl-D-glucosamine 6-phosphate [cytosol] + Pyruvate [cytosol]. N-Acetyl-D-glucosamine transport via PEP:Pyr PTS (cell wall), no gene assigned.
- Maltotriose C18H32O16 [extracellular space] + Phosphoenolpyruvate [cytosol] -> malttr6p [cytosol] + Pyruvate [cytosol]. Maltotriose transport via PTS, no gene assigned.
- Phosphoenolpyruvate [cytosol] + D-Xylose [extracellular space] -> Pyruvate [cytosol] + D-Xylulose 5-phosphate [cytosol]. ARApts, no gene assigned.
- N-Acetyl-D-galactosamine [extracellular space] + Phosphoenolpyruvate [cytosol] -> N Acetyl D galactosamine 6 phosphate C8H16NO9P [cytosol] + Pyruvate [cytosol]. ACGALpts_1, no gene assigned.
- D Galactosamine C6H13NO5 [compartment p] + 2 H+ [cytosol] + Phosphoenolpyruvate [cytosol] -> D Galactosamine 6 phosphate C6H14NO8P [cytosol] + Pyruvate [cytosol]. GALAMptspp, no gene assigned.
- H+ [extracellular space] + Propionate (n-C3:0) [extracellular space] -> H+ [cytosol] + Propionate (n-C3:0) [cytosol]. Propionate transport inout via proton symport, no gene assigned.
- ATP C10H12N5O13P3 [cytosol] + H2O [cytosol] + Proline betaine C7H13NO2 [extracellular space] -> ADP C10H12N5O10P2 [cytosol] + H+ [cytosol] + Phosphate [cytosol] + Proline betaine C7H13NO2 [cytosol]. Proline betaine transport in via ABC system (EC 3.6.3.32), no gene assigned.
- H+ [extracellular space] + O-Phospho-L-serine [extracellular space] -> H+ [cytosol] + O-Phospho-L-serine [cytosol]. O Phospho L serine transport in via proton symport, no gene assigned.
- H+ [extracellular space] + Raffinose C18H32O16 [extracellular space] -> H+ [cytosol] + Raffinose C18H32O16 [cytosol]. Raffinose transport in via proton symport, no gene assigned.
- H+ [extracellular space] + Trimetaphosphate P3O9 [extracellular space] -> H+ [cytosol] + Trimetaphosphate P3O9 [cytosol]. TMP transport inout via proton symport, no gene assigned.
- L-2-Amino-3-oxobutanoate [cytosol] -> L-2-Amino-3-oxobutanoate [mitochondrion]. 2AOBUTtm, no gene assigned.
- L-Carnosine [compartment l] -> L-Carnosine [cytosol]. Transport of L-Carnosine by hPT3 or hPT4 peptide transporter., no gene assigned.
- ATP C10H12N5O13P3 [cytosol] + CoA [cytosol] + Vaccenic acid [extracellular space] -> AMP C10H12N5O7P [cytosol] + Diphosphate [cytosol] + Vaccenyl coenzyme A [cytosol]. Uptake of vaccenic acid by cells, no gene assigned.
- Palmitoyl-CoA (n-C16:0CoA) [cytosol] -> Palmitoyl-CoA (n-C16:0CoA) [endoplasmic reticulum]. Transport of palmitoyl coA into the enterocytes, no gene assigned.
- Rtotalcoa c [cytosol] -> Rtotalcoa c [peroxisome]. Rtotalcoatx, no gene assigned.
- FAD [cytosol] + FADH2 [mitochondrion] -> FAD [mitochondrion] + FADH2 [cytosol]. Postulated transport reaction, no gene assigned.
- 3 methylbutanoic acid [cytosol] + H+ [cytosol] -> 3 methylbutanoic acid [extracellular space] + H+ [extracellular space]. 3 methylbutanoic acid transport H symport, no gene assigned.
- ADP C10H12N5O10P2 [cytosol] + 3 H+ [extracellular space] + Phosphate [cytosol] -> ATP C10H12N5O13P3 [cytosol] + H2O [cytosol] + 2 H+ [cytosol]. ATP synthase three protons for one ATP, no gene assigned.
- Benzaldehyde [cytosol] -> Benzaldehyde [extracellular space]. Benzaldehyde transport, no gene assigned.
- Phenylethyl alcohol [cytosol] -> Phenylethyl alcohol [extracellular space]. Phenylethylalcohol transport, no gene assigned.
- 3-[(3aS,4S,5R,7aS)-5-hydroxy-7a-methyl-1-oxo-octahydro-1H-indene-4-carboxylate [extracellular space] -> 3-[(3aS,4S,5R,7aS)-5-hydroxy-7a-methyl-1-oxo-octahydro-1H-indene-4-carboxylate [cytosol]. THIA Transport, no gene assigned.
- 4-Hydroxy-benzyl alcohol [extracellular space] -> 4-Hydroxy-benzyl alcohol [cytosol]. MNXR68734, no gene assigned.
- H+ [extracellular space] + Urea CH4N2O [extracellular space] -> H+ [cytosol] + Urea CH4N2O [cytosol]. Urea transport via facilitate diffusion, no gene assigned.
- ATP C10H12N5O13P3 [cytosol] + Iron (Fe3+) [extracellular space] + H2O [cytosol] + 0.0005 Mycobactin S [cytosol] + 0.0005 Mycobactin T [cytosol] -> ADP C10H12N5O10P2 [cytosol] + Iron (Fe3+) [cytosol] + Phosphate [cytosol]. VIUB, no gene assigned.
- Nonadecan-1-ol-CoA [extracellular space] -> Nonadecan-1-ol-CoA [cytosol]. NODCOA IN, no gene assigned.
- Octacosanoyl-CoA [extracellular space] -> Octacosanoyl-CoA [cytosol]. OCTSCOA IN, no gene assigned.
- FAD [mitochondrion] + Succinate [mitochondrion] -> FADH2 [mitochondrial membrane] + Fumarate [mitochondrion]. Succinate dehydrogenase, no gene assigned.
- Guanosine 3 phosphate C10H12N5O8P [extracellular space] -> Guanosine 3 phosphate C10H12N5O8P [cytosol]. 3GMP transport via diffusion (extracellular to cytoplasm), no gene assigned.
- Acetyl-CoA [cytosol] -> Acetyl-CoA [compartment w]. Transfer of acetyl-coa from the cytoplasm to the cell wall compartment, no gene assigned.
- Ala-Gln [extracellular space] + ATP C10H12N5O13P3 [cytosol] + H2O [cytosol] -> ADP C10H12N5O10P2 [cytosol] + Ala-Gln [cytosol] + H+ [cytosol] + Phosphate [cytosol]. Dipeptide transport via ABC system ala-gln, no gene assigned.
- Ala-Leu [extracellular space] + ATP C10H12N5O13P3 [cytosol] + H2O [cytosol] -> ADP C10H12N5O10P2 [cytosol] + Ala-Leu [cytosol] + H+ [cytosol] + Phosphate [cytosol]. Dipeptide transport via ABC system ala-leu, no gene assigned.
- Ala-L-Thr-L [extracellular space] + ATP C10H12N5O13P3 [cytosol] + H2O [cytosol] -> ADP C10H12N5O10P2 [cytosol] + Ala-L-Thr-L [cytosol] + H+ [cytosol] + Phosphate [cytosol]. Dipeptide transport via ABC system ala-thr, no gene assigned.
- ATP C10H12N5O13P3 [cytosol] + Fe(III)dicitrate [extracellular space] + H2O [cytosol] -> ADP C10H12N5O10P2 [cytosol] + 2 Citrate [cytosol] + Iron (Fe3+) [cytosol] + H+ [cytosol] + Phosphate [cytosol]. Iron transport from ferric-dicitrate via ABC system, no gene assigned.
- ATP C10H12N5O13P3 [cytosol] + L-Glutamine [extracellular space] + H2O [cytosol] + Sodium [extracellular space] -> ADP C10H12N5O10P2 [cytosol] + L-Glutamine [cytosol] + H+ [cytosol] + Sodium [cytosol] + Phosphate [cytosol]. Glutamine/Sodium co-transport, no gene assigned.
- ATP C10H12N5O13P3 [cytosol] + Gly-Cys [extracellular space] + H2O [cytosol] -> ADP C10H12N5O10P2 [cytosol] + Gly-Cys [cytosol] + Phosphate [cytosol]. Gly-Cys ABC transporters, no gene assigned.
- ATP C10H12N5O13P3 [cytosol] + Glycine-glycine-glutamine tripeptide [extracellular space] + H2O [cytosol] -> ADP C10H12N5O10P2 [cytosol] + Glycine-glycine-glutamine tripeptide [cytosol] + H+ [cytosol] + Phosphate [cytosol]. Tripeptide transport, no gene assigned.
- ATP C10H12N5O13P3 [cytosol] + Gly-Phe [extracellular space] + H2O [cytosol] -> ADP C10H12N5O10P2 [cytosol] + Gly-Phe [cytosol] + Phosphate [cytosol]. Gly-Phe ABC transporters, no gene assigned.
- 4-Amino-5-hydroxymethyl-2-methylpyrimidine [extracellular space] + ATP C10H12N5O13P3 [cytosol] + H2O [cytosol] -> 4-Amino-5-hydroxymethyl-2-methylpyrimidine [cytosol] + ADP C10H12N5O10P2 [cytosol] + H+ [cytosol] + Phosphate [cytosol]. Hydroxymethl pyrimidine phosphate ABC transport, no gene assigned.
- ATP C10H12N5O13P3 [cytosol] + H2O [cytosol] + L-methionine-R-sulfoxide [extracellular space] -> ADP C10H12N5O10P2 [cytosol] + H+ [cytosol] + L-methionine-R-sulfoxide [cytosol] + Phosphate [cytosol]. L-Methionine R-oxide transport via ABC system, no gene assigned.
- H+ [cytosol] + D-Methionine [extracellular space] -> H+ [extracellular space] + D-Methionine [cytosol]. Methionine antiporter, no gene assigned.
- 9 H2O [cytosol] + 6 Peptide C2H4NO2RC2H2NOR [compartment w] -> Acetylglucosamine--N-acetylmuramoyl-(tetrapeptide) diphospho-undecaprenol dimer with L-(gly)5-D cross-link strand length 6 [compartment w] + 12 D-Alanine [cytosol] + 6 H+ [cytosol] + 5 Undecaprenyl diphosphate [compartment w]. Peptidoglycan dimer transpeptidation (short strand), no gene assigned.
- ATP C10H12N5O13P3 [cytosol] + H2O [cytosol] + Iron bound extracellular staphyloferrin A [extracellular space] -> ADP C10H12N5O10P2 [cytosol] + Fe2+ [cytosol] + H+ [cytosol] + Phosphate [cytosol] + Staphyloferrin A [cytosol]. Siderophore Mediated Iron Acquisition: Staphyloferrin B transport via ABC, no gene assigned.
- ATP C10H12N5O13P3 [cytosol] + H2O [cytosol] + Staphyloferrin A [cytosol] -> ADP C10H12N5O10P2 [cytosol] + H+ [cytosol] + Phosphate [cytosol] + Staphyloferrin A [extracellular space]. Siderophore Mediated Iron Acquisition: Staphyloferrin A export, no gene assigned.
- Staphyloferrin A [cytosol] -> Staphyloferrin A [extracellular space]. STFRNAt, no gene assigned.
- ATP C10H12N5O13P3 [cytosol] + H2O [cytosol] + Spermine C10H30N4 [extracellular space] -> ADP C10H12N5O10P2 [cytosol] + H+ [cytosol] + Phosphate [cytosol] + Spermine C10H30N4 [cytosol]. SPRMabc, no gene assigned.
- H+ [extracellular space] + Thiosulfate [extracellular space] -> H+ [cytosol] + Thiosulfate [cytosol]. Thiosulfate permease, no gene assigned.
- ATP C10H12N5O13P3 [cytosol] + H2O [cytosol] + Xenosiderophore [extracellular space] -> ADP C10H12N5O10P2 [cytosol] + Fe2+ [cytosol] + H+ [cytosol] + Phosphate [cytosol] + Xenosiderophore [cytosol]. Xenosiderophore Transport via ABC, no gene assigned.
- Cellobiose [extracellular space] -> Cellobiose [cytosol]. Cellobiose transport (transport mechanism unknown - evidence from biolog data), no gene assigned.
- Alpha,alpha'-Trehalose 6-phosphate [extracellular space] -> Alpha,alpha'-Trehalose 6-phosphate [cytosol]. Alpha,alpha'-Trehalose 6-phosphate transport (transport mechanism unknown - evidence from biolog data), no gene assigned.
- D-Mannitol 1-phosphate [extracellular space] -> D-Mannitol 1-phosphate [cytosol]. D-Mannitol 1-phosphate transport (transport mechanism unknown - evidence from biolog data), no gene assigned.
- Butyryl-ACP (n-C4:0ACP) [extracellular space] -> Butyryl-ACP (n-C4:0ACP) [cytosol]. Butyryl-ACP (n-C4:0ACP) transport (transport mechanism unknown - evidence from biolog data), no gene assigned.
- Trans 4 Hydroxy L proline C5H9NO3 [extracellular space] -> Trans 4 Hydroxy L proline C5H9NO3 [cytosol]. Trans-4-Hydroxy-L-proline transport (transport mechanism unknown - evidence from biolog data), no gene assigned.
- Propanoyl phosphate [extracellular space] -> Propanoyl phosphate [cytosol]. Propanoyl phosphate transport (transport mechanism unknown - evidence from biolog data), no gene assigned.
- D-Galacturonate [extracellular space] -> D-Galacturonate [cytosol]. D-Galacturonate transport (transport mechanism unknown - evidence from biolog data), no gene assigned.
- Myo-Inositol [extracellular space] -> Myo-Inositol [cytosol]. Myo-Inositol transport (transport mechanism unknown - evidence from biolog data), no gene assigned.
- L-Lyxose [extracellular space] -> L-Lyxose [cytosol]. L-Lyxose transport (transport mechanism unknown - evidence from biolog data), no gene assigned.
- D-Galactarate [extracellular space] -> D-Galactarate [cytosol]. D-Galactarate transport (transport mechanism unknown - evidence from biolog data), no gene assigned.
- D-tartrate [extracellular space] -> D-tartrate [cytosol]. D-tartrate transport (transport mechanism unknown - evidence from biolog data), no gene assigned.
- L-Fucose [extracellular space] -> L-Fucose [cytosol]. L-Fucose transport (transport mechanism unknown - evidence from biolog data), no gene assigned.
- D-Malate [extracellular space] -> D-Malate [cytosol]. D-Malate transport (transport mechanism unknown - evidence from biolog data), no gene assigned.
- Alpha-Methyl-D-glucoside [extracellular space] -> Alpha-Methyl-D-glucoside [cytosol]. AMDGLCt, no gene assigned.
- Oxalate [extracellular space] -> Oxalate [cytosol]. OXAt_1, no gene assigned.
- Beta D glucose 6 phosphate C6H11O9P [extracellular space] -> Beta D glucose 6 phosphate C6H11O9P [cytosol]. G6P_Bt, no gene assigned.
- 4 Hydroxy 3 Nitro Phenylacetaldehyde C8H11NO [compartment p] -> 4 Hydroxy 3 Nitro Phenylacetaldehyde C8H11NO [cytosol]. 4 hydroxy 3 nitrophenylacetaldehyde reversible transport via proton symport  periplasm, no gene assigned.
- 4-Hydroxyphenylacetaldehyde [compartment p] -> 4-Hydroxyphenylacetaldehyde [cytosol]. 4 hydroxyphenylacetaldehyde transport, no gene assigned.
- 2,3,2'3'-Tetrakis(beta-hydroxymyristoyl)-D-glucosaminyl-1,6-beta-D-glucosamine 1,4'-bisphosphate [cytosol] -> 2,3,2'3'-Tetrakis(beta-hydroxymyristoyl)-D-glucosaminyl-1,6-beta-D-glucosamine 1,4'-bisphosphate [compartment p]. lipid IVa transport, no gene assigned.
- 2 3 2'3' Tetrakis beta hydroxymyristoyl D glucosaminyl 1 6 beta D glucosamine 1 4' bisphosphate C68H126N2O23P2 [compartment p] -> Periplasmic lipid A binding protein [compartment p] + 2,3,2'3'-Tetrakis(beta-hydroxymyristoyl)-D-glucosaminyl-1,6-beta-D-glucosamine 1,4'-bisphosphate [extracellular space]. Lipid IVa transport via vector periplasm to extracellular, no gene assigned.
- ATP C10H12N5O13P3 [cytosol] + H2O [cytosol] + KDO 2 lipid A C110H196N2O39P2 [cytosol] -> ADP C10H12N5O10P2 [cytosol] + H+ [cytosol] + KDO 2 lipid A C110H196N2O39P2 [compartment p] + Phosphate [cytosol]. lipidA  A Structure  transport via ABC system  periplasm, no gene assigned.
- enterobacterial common antigen x4 core oligosaccharide lipid A C272H447N14O160P4 [compartment p] -> Periplasmic lipid A binding protein [compartment p] + (enterobacterial common antigen)x4 core oligosaccharide lipid A [extracellular space]. enterobacterial common antigen  x4  core oligosaccharide lipid A transport  periplasm to extracellular, no gene assigned.
- Cold adapted KDO 2 lipid A C114H202N2O39P2 [compartment p] -> Periplasmic lipid A binding protein [compartment p] + Cold adapted KDO(2)-lipid (A) [extracellular space]. cold Lipid A transport via vector periplasm to extracellular, no gene assigned.
- CDP-ribitol(2-) [cytosol] + H+ [compartment p] + Diphosphate [cytosol] -> CTP C9H12N3O14P3 [cytosol] + H+ [cytosol] + D-ribitol 5-phosphate [cytosol]. 2.7.7.40-RXN, no gene assigned.
- 3-4-Dihydroxyphenylacetate [cytosol] + FAD [cytosol] + H2O [cytosol] + H+ [compartment p] -> 4-Hydroxyphenylacetate [cytosol] + FADH2 [cytosol] + H+ [cytosol] + O2 [cytosol]. RXN-8505, no gene assigned.
- H2O [cytosol] + H+ [compartment p] + O2 [cytosol] + Serotonin [cytosol] -> 5-Hydroxyindoleacetaldehyde [cytosol] + Hydrogen peroxide [cytosol] + H+ [cytosol] + Ammonium [cytosol]. RXN-10778, no gene assigned.
- H2O [cytosol] + H+ [compartment p] + Norepinephrine [cytosol] + O2 [cytosol] -> 3,4-Dihydroxymandelaldehyde [cytosol] + Hydrogen peroxide [cytosol] + H+ [cytosol] + Ammonium [cytosol]. RXN-10907, no gene assigned.
- D-Xylose [extracellular space] -> D-Xylulose 5-phosphate [cytosol]. XYLpts, no gene assigned.
- 5-Methylthio-5-deoxy-D-ribulose 1-phosphate [cytosol] -> 5-Methylthio-5-deoxy-D-ribulose 1-phosphate [extracellular space]. S-methyl-5-thio-D-ribose 1-phosphate transport via diffusion, no gene assigned.
- 4-Cresol [cytosol] -> 4-Cresol [extracellular space]. Cresol transport via diffusion, no gene assigned.
- O2 [compartment l] -> O2 [cytosol]. Oxygen transport via diffusion (thylakoid), no gene assigned.
- Plastoquinone [cytosol] -> Plastoquinone [thylakoid lumen]. PQ9 transport via diffusion (thylakoid), no gene assigned.
- Plastoquinone [cytosol] -> Plastoquinone [cyt]. PQ9 transport via diffusion (cytosolic membrane), no gene assigned.
- Light [extracellular space] -> Light [thylakoid lumen]. Light energy transfer to thylakoid, no gene assigned.
- 5-Amino-4-oxopentanoate [cytosol] -> 5-Amino-4-oxopentanoate [chloroplast]. 5-Aminolevulinate apicoplast transport, no gene assigned.
- ADP C10H12N5O10P2 [cytosol] -> ADP C10H12N5O10P2 [chloroplast]. ADP transporter,apicoplast, no gene assigned.
- ADP C10H12N5O10P2 [extracellular space] + ATP C10H12N5O13P3 [cytosol] -> ADP C10H12N5O10P2 [cytosol] + ATP C10H12N5O13P3 [extracellular space]. ADP/ATP transporter, no gene assigned.
- ATP C10H12N5O13P3 [cytosol] -> ATP C10H12N5O13P3 [chloroplast]. ATP transporter,apicoplast, no gene assigned.
- Calcium [mitochondrion] + H+ [cytosol] -> Calcium [cytosol] + H+ [mitochondrion]. Calciumtransportin/outvia proton antiporter(mitochondrial), no gene assigned.
- 2 Ferricytochrome c [mitochondrion] + 2 H+ [mitochondrion] + Ubiquinol-8 [mitochondrion] -> 2 Ferrocytochrome C [mitochondrion] + 4 H+ [cytosol] + Ubiquinone-8 [mitochondrion]. Ubiquinol-8cytochromecreductase,ComplexIII, no gene assigned.
- Dihydropteroate [extracellular space] + H+ [extracellular space] -> Dihydropteroate [cytosol] + H+ [cytosol]. Dihydropteroatetransport via protonsymport, no gene assigned.
- Dolichylphosphate(12subunits)D-mannose [cytosol] -> Dolichylphosphate(12subunits)D-mannose [endoplasmic reticulum]. Dolichol(12subunits)-phosphatemannoseflippase, no gene assigned.
- Dolichol(11subunits)phosphate [cytosol] -> Dolichol(11subunits)phosphate [endoplasmic reticulum]. Dolichol11phosphateendoplasmicreticulartransport, no gene assigned.
- Dolichol(12subunits)phosphate [cytosol] -> Dolichol(12subunits)phosphate [endoplasmic reticulum]. Dolichol12phosphateendoplasmicreticulartransport, no gene assigned.
- Glucosaminyl-acylphosphatidyl inositol(plasmodium,C18:0,C18:1,inositol-C16:0) [cytosol] -> Glucosaminyl-acylphosphatidyl inositol(plasmodium,C18:0,C18:1,inositol-C16:0) [endoplasmic reticulum]. Glucosaminyl-acylphosphatidylinositolERflippase(C18:0,C18:1,C16:0), no gene assigned.
- (chole)sterol ester [cytosol] -> (chole)sterol ester [extracellular space]. XOLESte, no gene assigned.
- Glycerol [cytosol] -> Glycerol [chloroplast]. Glyceroltransport, no gene assigned.
- H+ [cytosol] -> H+ [chloroplast]. H transporter,by diffusiontoapicoplast, no gene assigned.
- Lipoate [extracellular space] -> Lipoate [cytosol]. Lipoate transport, no gene assigned.
- Lipoate [cytosol] -> Lipoate [mitochondrion]. Lipoate transport(mitochondrial), no gene assigned.
- Superoxide anion [cytosol] -> Superoxide anion [compartment l]. Superoxide anion transport via diffusion(lysosome), no gene assigned.
- H2O [cytosol] + Diphosphate [cytosol] -> H+ [compartment l] + 2 Phosphate [cytosol]. Inorganic diphosphatase(oneprotontranslocation), no gene assigned.
- Phosphatidyl choline(plasmodium,C16:0,C18:2) [cytosol] -> Phosphatidyl choline(plasmodium,C16:0,C18:2) [Golgi apparatus]. Pcholpf160182tg, no gene assigned.
- Phosphatidyl choline(plasmodium,C18:1,C18:1) [cytosol] -> Phosphatidyl choline(plasmodium,C18:1,C18:1) [Golgi apparatus]. Pcholpf181181tg, no gene assigned.
- Phosphatidyl choline(plasmodium,C18:1,C18:2) [cytosol] -> Phosphatidyl choline(plasmodium,C18:1,C18:2) [Golgi apparatus]. Pcholpf181182tg, no gene assigned.
- Diacylglycerol(plasmodium,C16:0,C20:4) [cytosol] -> Diacylglycerol(plasmodium,C16:0,C20:4) [Golgi apparatus]. Dagpf160204tg, no gene assigned.
- Diacylglycerol(plasmodium,C18:0,C18:1) [cytosol] -> Diacylglycerol(plasmodium,C18:0,C18:1) [Golgi apparatus]. Dagpf180181tg, no gene assigned.
- Diacylglycerol(plasmodium,C18:0,C18:2) [cytosol] -> Diacylglycerol(plasmodium,C18:0,C18:2) [Golgi apparatus]. Dagpf180182tg, no gene assigned.
- Diacylglycerol(plasmodium,C18:1,C18:0) [cytosol] -> Diacylglycerol(plasmodium,C18:1,C18:0) [Golgi apparatus]. Dagpf181180tg, no gene assigned.
- Diacylglycerol(plasmodium,C20:4,C18:2) [cytosol] -> Diacylglycerol(plasmodium,C20:4,C18:2) [Golgi apparatus]. Dagpf204182tg, no gene assigned.
- Phosphatidyl choline(plasmodium,C16:0,C20:4) [cytosol] -> Phosphatidyl choline(plasmodium,C16:0,C20:4) [Golgi apparatus]. Pcholpf160204tg, no gene assigned.
- Phosphatidyl ethanolamine(plasmodium,C16:0,C18:2) [endoplasmic reticulum] -> Phosphatidyl ethanolamine(plasmodium,C16:0,C18:2) [cytosol]. PEtransport, no gene assigned.
- Phosphatidyl ethanolamine(plasmodium,C18:1,C18:1) [endoplasmic reticulum] -> Phosphatidyl ethanolamine(plasmodium,C18:1,C18:1) [cytosol]. PEtransport, no gene assigned.
- Phosphatidyl ethanolamine(plasmodium,C18:1,C18:2) [endoplasmic reticulum] -> Phosphatidyl ethanolamine(plasmodium,C18:1,C18:2) [cytosol]. PEtransport, no gene assigned.
- Diacylglycerol(plasmodium,C18:1,C18:2) [endoplasmic reticulum] -> Diacylglycerol(plasmodium,C18:1,C18:2) [cytosol]. Dagpf181182r, no gene assigned.

Subsystem: Transport